KBase model GCF_000348785.1: Terpenoid backbone biosynthesis
Organism: Ilumatobacter coccineus YM16-304
12 reactions and 9 genes.
The model file names no subsystems; reactions are grouped by the subsystem or pathway that their identifiers have in BiGG, VMH, KEGG or MetaCyc, so a group may be only a fragment of its pathway.

- NADPH + H+ + 1-Hydroxy-2-methyl-2-butenyl 4-diphosphate → H2O + NADP + DMAPP in the cytosol. dimethyallyl diphosphate:NADP+ oxidoreductase (EC 1.17.1.2), encoded by YM304_RS12780.
- Isopentenyldiphosphate + DMAPP → PPi + H+ + Geranyldiphosphate in the cytosol. Dimethylallyl-diphosphate:isopentenyl-diphosphate (EC 2.5.1.1), encoded by YM304_RS18740.
- Isopentenyldiphosphate + Geranyldiphosphate → PPi + H+ + Farnesyldiphosphate in the cytosol. Geranyl-diphosphate:isopentenyl-diphosphate geranyltrans-transferase (EC 2.5.1.10), encoded by YM304_RS02005 or YM304_RS18740.
- Isopentenyldiphosphate + Farnesyldiphosphate → PPi + H+ + Geranylgeranyl diphosphate in the cytosol. trans,trans-Farnesyl-diphosphate:isopentenyl-diphosphate farnesyltranstransferase (EC 2.5.1.29), encoded by YM304_RS02005 or YM304_RS18740.
- 8 Isopentenyldiphosphate + Farnesyldiphosphate ⇌ 8 PPi + 8 H+ + Bactoprenyl diphosphate in the cytosol. Undecaprenyl diphosphate synthase (EC 2.5.1.31), encoded by YM304_RS22545 and YM304_RS12120.
- NADP + 2-C-methyl-D-erythritol4-phosphate ⇌ NADPH + H+ + 1-deoxy-D-xylulose5-phosphate in the cytosol. 1-Deoxy-D-xylulose-5-phosphate isomeroreductase (EC 1.1.1.267), encoded by YM304_RS13765.
- NADH + H+ + 1-Hydroxy-2-methyl-2-butenyl 4-diphosphate → H2O + NAD + DMAPP in the cytosol. 1-hydroxy-2-methyl-2-(E)-butenyl 4-diphosphate reductase (dmpp) (EC 1.17.1.2), encoded by YM304_RS12780.
- NADH + H+ + 1-Hydroxy-2-methyl-2-butenyl 4-diphosphate → H2O + NAD + Isopentenyldiphosphate in the cytosol. isopentenyl-diphosphate:NAD+ oxidoreductase (EC 1.17.1.2), encoded by YM304_RS12780.
- CTP + 2-C-methyl-D-erythritol4-phosphate ⇌ PPi + 4--cytidine5-diphospho-2-C-methyl-D-erythritol in the cytosol. CTP: 2-C-Methyl-D-erythritol 4-phosphate cytidylyltransferase (EC 2.7.7.60), encoded by YM304_RS02360.
- ATP + 4--cytidine5-diphospho-2-C-methyl-D-erythritol ⇌ ADP + H+ + 2-phospho-4--cytidine5-diphospho-2-C-methyl-D-erythritol in the cytosol. ATP:4-(Cytidine 5'-diphospho)-2-C-methyl-D-erythritol 2-phosphotransferase (EC 2.7.1.148), encoded by YM304_RS16585.
- 2-phospho-4--cytidine5-diphospho-2-C-methyl-D-erythritol ⇌ CMP + 2-C-methyl-D-erythritol2-4-cyclodiphosphate in the cytosol. 2-Phospho-4-(cytidine 5'-diphospho)-2-C-methyl-D-erythritol CMP-lyase (cyclizing) (EC 4.6.1.12), encoded by YM304_RS02365.
- NADPH + H+ + 1-Hydroxy-2-methyl-2-butenyl 4-diphosphate → H2O + NADP + Isopentenyldiphosphate in the cytosol. isopentenyl-diphosphate:NAD(P)+ oxidoreductase (EC 1.17.1.2), encoded by YM304_RS12780.